pair2_40-160REF (csiro/PLUM): Nucleotide Salvage Pathway
Organism: Pseudomonas aeruginosa PAO1
5 reactions and 2 genes.
The model file names no subsystems; reactions are grouped by the subsystem or pathway that their identifiers have in BiGG, VMH, KEGG or MetaCyc, so a group may be only a fragment of its pathway.

reaction | equation | compartment | EC | gene rule | PMID
TMDS: thymidylate synthase | dUMP + 5,10-Methylenetetrahydrofolate -> dTMP + 7,8-Dihydrofolate | cytosol | 2.1.1.45 | thyA | -
PUNP4: Purine-nucleoside phosphorylase (Deoxyguanosine) | Deoxyguanosine + Phosphate -> 2-Deoxy-D-ribose 1-phosphate + Guanine | cytosol | 2.4.2.1, 2.4.2.4 | - | -
NDPK4: Nucleoside-diphosphate kinase (ATP:dTDP) | DTDP C10H13N2O11P2 + ATP -> DTTP C10H13N2O14P3 + ADP | cytosol | 2.7.4.6 | - | -
GTPH1: GTP diphosphohydrolase | GTP + 2 H2O -> GMP + 2 H+ + 2 Phosphate | cytosol | 3.6.1.5 | - | -
GK1: guanylate kinase (GMP:ATP) | GMP + ATP <-> GDP + ADP | cytosol | 2.7.4.8 | gmk | -

Genes: gmk, thyA